One subsystem of KBase model GCF_000218545.1, a genome-scale metabolic model of Cellulomonas gilvus ATCC 13127: 29 reactions and 36 genes.
The model file names no subsystems; reactions are grouped by the subsystem or pathway that their identifiers have in BiGG, VMH, KEGG or MetaCyc, so a group may be only a fragment of its pathway.

- Phosphoenolpyruvate [cytosol] + GLUM [extracellular space] <-> Pyruvate [cytosol] + D-Glucosamine phosphate [cytosol]. D-glucosamine transport via PEP:Pyr PTS, encoded by CELGI_RS11130 and CELGI_RS04570.
- Phosphoenolpyruvate [cytosol] + D-Fructose [extracellular space] <-> Pyruvate [cytosol] + D-fructose-1-phosphate [cytosol]. D-fructose transport via PEP:Pyr PTS, encoded by CELGI_RS11130 and CELGI_RS04570 and CELGI_RS04555 and CELGI_RS04560.
- Phosphoenolpyruvate [cytosol] + D-Mannitol [extracellular space] <-> Pyruvate [cytosol] + D-mannitol-1-phosphate [cytosol]. mannitol transport via PEP:Pyr PTS, encoded by CELGI_RS11130 and CELGI_RS04570.
- Phosphoenolpyruvate [cytosol] + Maltose [extracellular space] <-> Pyruvate [cytosol] + maltose-6-phosphate [cytosol]. maltose transport via PEP:Pyr PTS, encoded by CELGI_RS11130 and CELGI_RS04570.
- Phosphoenolpyruvate [cytosol] + Sucrose [extracellular space] <-> Pyruvate [cytosol] + 6-Phosphosucrose [cytosol]. sucrose transport via PEP:Pyr PTS, encoded by CELGI_RS11130 and CELGI_RS04570.
- Phosphoenolpyruvate [cytosol] + Dulcose [extracellular space] <-> Pyruvate [cytosol] + Galactitol 1-phosphate [cytosol]. Galactitol transport via PEP:Pyr PTS, encoded by CELGI_RS11130 and CELGI_RS04570.
- Phosphoenolpyruvate [cytosol] + N-Acetyl-D-glucosamine [extracellular space] <-> Pyruvate [cytosol] + N-Acetyl-D-glucosamine 6-phosphate [cytosol]. N-Acetyl-D-glucosamine transport via PEP:Pyr PTS, encoded by CELGI_RS11130 and CELGI_RS04570.
- Phosphoenolpyruvate [cytosol] + Ursin [extracellular space] <-> Pyruvate [cytosol] + Arbutin-6P [cytosol]. arbutin transport via PEP:Pyr PTS, encoded by CELGI_RS11130 and CELGI_RS04570.
- Phosphoenolpyruvate [cytosol] + Sorbitol [extracellular space] <-> Pyruvate [cytosol] + Sorbitol 6-phosphate [cytosol]. D-sorbitol transport via PEP:Pyr PTS, encoded by CELGI_RS11130 and CELGI_RS04570.
- Phosphoenolpyruvate [cytosol] + D-Mannose [extracellular space] <-> Pyruvate [cytosol] + D-mannose-6-phosphate [cytosol]. D-mannose transport via PEP:Pyr PTS, encoded by CELGI_RS11130 and CELGI_RS04570.
- D-Glucose [extracellular space] + Phosphoenolpyruvate [cytosol] <-> Pyruvate [cytosol] + D-glucose-6-phosphate [cytosol]. D-glucose transport via PEP:Pyr PTS, encoded by CELGI_RS11130 and CELGI_RS04570.
- Phosphoenolpyruvate [cytosol] + TRHL [extracellular space] <-> Pyruvate [cytosol] + Trehalose 6-phosphate [cytosol]. trehalose transport via PEP:Pyr PTS, encoded by CELGI_RS11130 and CELGI_RS04570.
- L-Glutamate [extracellular space] + Na+ [extracellular space] <-> L-Glutamate [cytosol] + Na+ [cytosol]. Na+/glutamate symport, encoded by CELGI_RS11530.
- H2O [cytosol] + ATP [cytosol] + L-Leucine [extracellular space] -> ADP [cytosol] + Phosphate [cytosol] + H+ [cytosol] + L-Leucine [cytosol]. nonpolar-amino-acid-transporting ATPase (EC 3.6.3.22), encoded by CELGI_RS08140 or CELGI_RS08135 or CELGI_RS08150 or CELGI_RS08145 or CELGI_RS08155.
- L-Arginine [extracellular space] + Ornithine [cytosol] <-> L-Arginine [cytosol] + Ornithine [extracellular space]. arginine/ornithine antiporter, encoded by CELGI_RS02825 and CELGI_RS13490.
- H2O [cytosol] + ATP [cytosol] + L-Methionine [extracellular space] -> ADP [cytosol] + Phosphate [cytosol] + L-Methionine [cytosol] + H+ [cytosol]. nonpolar-amino-acid-transporting ATPase (EC 3.6.3.22), encoded by CELGI_RS06855 and CELGI_RS06845.
- H2O [cytosol] + ATP [cytosol] + D-Methionine [extracellular space] -> ADP [cytosol] + Phosphate [cytosol] + H+ [cytosol] + D-Methionine [cytosol]. D-methionine transport via ABC system (EC 7.4.2.j), encoded by CELGI_RS06855 and CELGI_RS06845.
- H2O [cytosol] + ATP [cytosol] + L-Arabinose [extracellular space] -> ADP [cytosol] + Phosphate [cytosol] + H+ [cytosol] + L-Arabinose [cytosol]. L-arabinose transport via ABC system, encoded by (CELGI_RS02465 and CELGI_RS11680) or CELGI_RS11675 or CELGI_RS11670.
- H2O [cytosol] + ATP [cytosol] + Amylotriose [extracellular space] -> ADP [cytosol] + Phosphate [cytosol] + H+ [cytosol] + Amylotriose [cytosol]. ATP phosphohydrolase (disaccharide-importing) (EC 3.6.3.18), encoded by CELGI_RS05315 and CELGI_RS03465 and CELGI_RS06430 and CELGI_RS12095 and CELGI_RS03475 and CELGI_RS12275 and CELGI_RS06440 and CELGI_RS12085 and CELGI_RS12280 and CELGI_RS12270 and CELGI_RS06435.
- H2O [cytosol] + ATP [cytosol] + Maltose [extracellular space] -> ADP [cytosol] + Phosphate [cytosol] + H+ [cytosol] + Maltose [cytosol]. Maltose-ABC transport (EC 3.6.3.18, 3.6.3.19, 3.A.1.1.-), encoded by CELGI_RS03475 or (CELGI_RS05315 and CELGI_RS03465 and CELGI_RS12270 and CELGI_RS12095 and CELGI_RS06440 and CELGI_RS12275 and CELGI_RS12085 and CELGI_RS12280 and CELGI_RS06430 and CELGI_RS06435).
- H2O [cytosol] + ATP [cytosol] + BET [extracellular space] -> ADP [cytosol] + Phosphate [cytosol] + H+ [cytosol] + BET [cytosol]. Glycine betaine transport via ABC system (EC 3.A.1.12.-), encoded by CELGI_RS11910 or CELGI_RS11925.
- Formate [extracellular space] + H+ [extracellular space] <-> Formate [cytosol] + H+ [cytosol]. formate transport in via proton symport, encoded by CELGI_RS13290.
- H2O [cytosol] + ATP [cytosol] + L-Proline [extracellular space] -> ADP [cytosol] + Phosphate [cytosol] + H+ [cytosol] + L-Proline [cytosol]. nonpolar-amino-acid-transporting ATPase (EC 3.6.3.22), encoded by CELGI_RS11910 or CELGI_RS11925.
- Mn2+ [extracellular space] + H+ [extracellular space] -> Mn2+ [cytosol] + H+ [cytosol]. manganese transport in via proton symport (EC 2.A.55.-.-), encoded by CELGI_RS15275.
- H2O [cytosol] + ATP [cytosol] + D-Ribose [extracellular space] -> ADP [cytosol] + Phosphate [cytosol] + H+ [cytosol] + D-Ribose [cytosol]. monosaccharide-transporting ATPase (EC 3.6.3.17), encoded by CELGI_RS12705.
- H2O [cytosol] + ATP [cytosol] + Maltohexaose [extracellular space] -> ADP [cytosol] + Phosphate [cytosol] + H+ [cytosol] + Maltohexaose [cytosol]. maltohexaose transport via ABC system, encoded by (CELGI_RS12275 and CELGI_RS06435 and CELGI_RS05315 and CELGI_RS03465) or (CELGI_RS12270 and CELGI_RS12085 and CELGI_RS06440) or CELGI_RS03475 or (CELGI_RS06430 and CELGI_RS12280 and CELGI_RS12095).
- H2O [cytosol] + ATP [cytosol] + L-Isoleucine [extracellular space] -> ADP [cytosol] + Phosphate [cytosol] + H+ [cytosol] + L-Isoleucine [cytosol]. nonpolar-amino-acid-transporting ATPase (EC 3.6.3.22), encoded by CELGI_RS08140 or CELGI_RS08135 or CELGI_RS08150 or CELGI_RS08145 or CELGI_RS08155.
- H2O [cytosol] + ATP [cytosol] + L-Valine [extracellular space] -> ADP [cytosol] + Phosphate [cytosol] + H+ [cytosol] + L-Valine [cytosol]. nonpolar-amino-acid-transporting ATPase (EC 3.6.3.22), encoded by CELGI_RS08140 or CELGI_RS08135 or CELGI_RS08150 or CELGI_RS08145 or CELGI_RS08155.
- H2O [cytosol] + ATP [cytosol] + Thiamin [extracellular space] -> ADP [cytosol] + Phosphate [cytosol] + H+ [cytosol] + Thiamin [cytosol]. thiamine transport via ABC system (EC 7.6.2.p), encoded by CELGI_RS15310 and CELGI_RS15315.

Subsystem: Transport, Inner Membrane